Sulfur metabolism - Bacillus sp. Man122
KEGG pathway bacm00920
Organism: Bacillus sp. Man122 (Prokaryotes > Bacteria > Bacilli > Bacillus)
Projected from a reference pathway through KEGG orthologs, so not all of it need apply to this organism.
Only part of this genome's gene assignments is listed here.
Class: Metabolism > Energy metabolism

[Reactions]
- Sulfate <=> Adenylyl sulfate. ATP + Sulfate <=> Diphosphate + Adenylyl sulfate (R00529, EC 2.7.7.4). Catalysed by sulfate adenylyltransferase: sat (MAK48_05925), sat (MAK48_08440).
- Adenylyl sulfate => 3'-Phosphoadenylyl sulfate. ATP + Adenylyl sulfate <=> ADP + 3'-Phosphoadenylyl sulfate (R00509, EC 2.7.1.25). Catalysed by adenylylsulfate kinase: cysC (MAK48_05920), cysC (MAK48_08445).
- Sulfite <=> Hydrogen sulfide. Hydrogen sulfide + 3 NADP+ + 3 H2O <=> Sulfite + 3 NADPH + 3 H+ (R00858, EC 1.8.1.2). Catalysed by sulfite reductase (NADPH) hemoprotein beta-component: cysI (MAK48_17260).
- L-Serine => O-Acetyl-L-serine. L-Serine + Acetyl-CoA <=> O-Acetyl-L-serine + CoA (R00586, EC 2.3.1.30). Catalysed by serine O-acetyltransferase: cysE (MAK48_00610).
- O-Succinyl-L-homoserine + Hydrogen sulfide => Succinate + L-Homocysteine. O-Succinyl-L-homoserine + Hydrogen sulfide <=> L-Homocysteine + Succinate (R01288, EC 2.5.1.48). Catalysed by cystathionine gamma-synthase: metI (MAK48_06435).
